1408283.5 (emmamglass/PATHGENN): Peptidoglycan biosynthesis
Organism: Clostridium botulinum CDC_1436
8 reactions and 11 genes.
The model file names no subsystems; reactions are grouped by the subsystem or pathway that their identifiers have in BiGG, VMH, KEGG or MetaCyc, so a group may be only a fragment of its pathway.
Identifiers like cbi:CLJ_B0473 are KEGG genes, often of other species, which seem to stand in for this genome's matching genes.

1. Undecaprenyl-diphosphate phosphohydrolase, EC 3.6.1.27
   Bactoprenyl diphosphate + H2O -> Undecaprenylphosphate + Phosphate + 2 H+  (cytosol)
   Genes: cbi:CLJ_B0473 or cbi:CLJ_B0374 or cby:CLM_0418

2. Udpmurac(Oyl-L-Ala-D-Gamma-Glu-L-Lys-D-Ala-D-Ala):Undecaprenyl-Phosphate Phospho-N-Acetylmuramoyl-Pentapeptide-Transferase, EC 2.7.8.13
   UDPMurAc(oyl-L-Ala-D-gamma-Glu-L-Lys-D-Ala-D-Ala) + Undecaprenylphosphate <-> MurAc(oyl-L-Ala-D-gamma-Glu-L-Lys-D-Ala-D-Ala)-diphospho- undecaprenol + UMP  (cytosol)
   Genes: cbo:CBO1459 or cbi:CLJ_B0927

3. Udp-N-Acetylmuramoyl-L-Alanyl-Gamma-D-Glutamyl-Meso-2,6-Diaminopimeloyl-D-Alanyl-D-Alanine:Undecaprenyl-Phosphate Phospho-N-Acetylmuramoyl-Pentapeptide-Transferase, EC 2.7.8.13
   Undecaprenylphosphate + UDP-N-acetylmuramoyl-L-alanyl-D-glutamyl-6-carboxy-L-lysyl-D-alanyl- D-alanine <-> Undecaprenyl-diphospho-N-acetylmuramoyl-L-alanyl-D-glutamyl-meso-2-6-diaminopimeloyl-D-alanyl-D-alanine + UMP  (cytosol)
   Genes: cbo:CBO1459 or cbi:CLJ_B0927

4. Udp-N-Acetyl-D-Glucosamine:Undecaprenyl-Diphospho-N-Acetylmuramoyl-L-Alanyl-Gamma-D-Glutamyl-Meso-2,6-Diaminopimeloyl-D-Alanyl-D-Alanine 4-Beta-N-Acetylglucosaminlytransferase, EC 2.4.1.227
   Undecaprenyl-diphospho-N-acetylmuramoyl-L-alanyl-D-glutamyl-meso-2-6-diaminopimeloyl-D-alanyl-D-alanine + UDP-N-acetylglucosamine <-> Undecaprenyl-diphospho-N-acetylmuramoyl--N-acetylglucosamine-L-ala-D-glu-meso-2-6-diaminopimeloyl-D-ala-D-ala + UDP  (cytosol)
   Genes: cbi:CLJ_B2988 or lxy:O159_16300

5. Udp-N-Acetyl-D-Glucosamine:N-Acetyl-Alpha-D-Muramyl(Oyl-L-Ala-Gamma-D-Glu-L-Lys-D-Ala-D-Ala)-Diphosphoundecaprenol 4-Beta-N-Acetylglucosaminlytransferase, EC 2.4.1.227
   UDP-N-acetylglucosamine + MurAc(oyl-L-Ala-D-gamma-Glu-L-Lys-D-Ala-D-Ala)-diphospho- undecaprenol <-> Undecaprenyl-diphospho-N-acetylmuramoyl-(N-acetylglucosamine)-L-alanyl-gamma-D-glutamyl-L-lysyl-D-alanyl-D-alanine + UDP  (cytosol)
   Genes: cbi:CLJ_B2988 or lxy:O159_16300

6. Udp-N-Acetylmuramoyl-L-Alanyl-D-Glutamyl-L-Lysine:Alanyl-D-Alanine Ligase (Adp-Forming), EC 6.3.2.10
   UDP-N-acetylmuramoyl-L-alanyl-D-glutamyl-L-lysine + ATP + Ala-Ala <-> UDP-N-acetylmuramoyl-L-alanyl-D-glutamyl-L-lysyl-D-alanyl-D-alanine + ADP + Phosphate + H+  (cytosol)
   Genes: slac:SKTS_14590 or halk:CUU95_12670 or cbi:CLJ_B1560 or hmo:HM1_1592

7. UDP-N-acetylmuramoyl-L-alanyl-D-glutamate:L-lysine ligase, EC 6.3.2.7
   ATP + L-Lysine + UDP-N-acetylmuramoyl-L-alanyl-D-glutamate -> UDP-N-acetylmuramoyl-L-alanyl-gamma-D-glutamyl-L-lysine + ADP + Phosphate + H+  (cytosol)

8. UDP-N-acetylmuramoyl-L-alanyl-D-glutamyl-L-lysine:alanyl-D-alanine, EC 6.3.2.10
   UDP-N-acetylmuramoyl-L-alanyl-gamma-D-glutamyl-L-lysine + ATP + Ala-Ala -> UDPMurAc(oyl-L-Ala-D-gamma-Glu-L-Lys-D-Ala-D-Ala) + ADP + Phosphate + H+  (cytosol)